Pentose and glucuronate interconversions in Levilactobacillus brevis
Subsystem of Lactobacillus brevis strain TMW 1.2112 (Tjmoutinho/Lactobacillus), a genome-scale metabolic model of Levilactobacillus brevis. It holds 15 reactions and 27 genes.
The model file names no subsystems; reactions are grouped by the subsystem or pathway that their identifiers have in BiGG, VMH, KEGG or MetaCyc, so a group may be only a fragment of its pathway.

1. ATP:D-ribulose 5-phosphotransferase, EC 2.7.1.16, 2.7.1.47
   ATP + D-Ribulose <=> ADP + H+ + D-Ribulose5-phosphate  (cytosol)
   Genes: 1580__SBML_DOTuSBML_DOT__peg_._709 or 1580__SBML_DOTuSBML_DOT__peg_._311

2. D-xylose aldose-ketose-isomerase, EC 5.3.1.5
   Xylose <=> D-Lyxulose  (cytosol)
   Genes: (1580__SBML_DOTuSBML_DOT__peg_._2389 or 1580__SBML_DOTuSBML_DOT__peg_._2390) or 1580__SBML_DOTuSBML_DOT__peg_._1786

3. ATP:D-xylulose 5-phosphotransferase, EC 2.7.1.17
   ATP + D-Lyxulose <=> ADP + H+ + D-Xylulose5-phosphate  (cytosol)
   Genes: 1580__SBML_DOTuSBML_DOT__peg_._2388

4. L-ribulose-5-phosphate 4-epimerase, EC 5.1.3.4
   L-ribulose-5-phosphate <=> D-Xylulose5-phosphate  (cytosol)
   Genes: 1580__SBML_DOTuSBML_DOT__peg_._710 or 1580__SBML_DOTuSBML_DOT__peg_._711 or 1580__SBML_DOTuSBML_DOT__peg_._712

5. UTP:alpha-D-glucose-1-phosphate uridylyltransferase, EC 2.7.7.9
   UTP + Glucose-1-phosphate <=> PPi + UDP-glucose  (cytosol)
   Genes: 1580__SBML_DOTuSBML_DOT__peg_._1886

6. D-Galacturonate aldose-ketose-isomerase, EC 5.3.1.12
   D-Galacturonate <=> D-Tagaturonate  (cytosol)
   Genes: 1580__SBML_DOTuSBML_DOT__peg_._2427 or 1580__SBML_DOTuSBML_DOT__peg_._2442

7. D-Mannonate:NAD+ 5-oxidoreductase, EC 1.1.1.57
   NAD + D-Mannonate <=> NADH + H+ + D-Fructuronate  (cytosol)
   Genes: 1580__SBML_DOTuSBML_DOT__peg_._2438

8. D-glucuronate aldose-ketose-isomerase, EC 5.3.1.12
   Glucuronate <=> D-Fructuronate  (cytosol)
   Genes: 1580__SBML_DOTuSBML_DOT__peg_._2427 or 1580__SBML_DOTuSBML_DOT__peg_._2442

9. L-Arabitol:NADP+ 1-oxidoreductase, EC 1.1.1.21
   NADP + L-Lyxitol <=> NADPH + H+ + L-Arabinose  (cytosol)
   Genes: 1580__SBML_DOTuSBML_DOT__peg_._2378 or 1580__SBML_DOTuSBML_DOT__peg_._2469 or 1580__SBML_DOTuSBML_DOT__peg_._590

10. L-Arabinose aldose-ketose-isomerase, EC 5.3.1.4
   L-Arabinose <=> L-Ribulose  (cytosol)
   Genes: 1580__SBML_DOTuSBML_DOT__peg_._713 or (1580__SBML_DOTuSBML_DOT__peg_._796 or 1580__SBML_DOTuSBML_DOT__peg_._797)

11. ATP:L-ribulose 5-phosphotransferase, EC 2.7.1.16
   ATP + L-Ribulose <=> ADP + H+ + L-ribulose-5-phosphate  (cytosol)
   Genes: 1580__SBML_DOTuSBML_DOT__peg_._709

12. L-ribulose-5-phosphate 3-epimerase, EC 5.-.-.-, 5.1.3.1, 5.1.3.22
   L-ribulose-5-phosphate <=> L-Xylulose 5-phosphate  (cytosol)
   Genes: 1580__SBML_DOTuSBML_DOT__peg_._2181 or 1580__SBML_DOTuSBML_DOT__peg_._529

13. D-mannonate hydro-lyase, EC 4.2.1.8
   D-Mannonate => H2O + 2-keto-3-deoxygluconate  (cytosol)
   Genes: 1580__SBML_DOTuSBML_DOT__peg_._2431 or 1580__SBML_DOTuSBML_DOT__peg_._2557

14. 2-Dehydro-3-deoxy-D-gluconate:NAD+ 5-oxidoreductase, EC 1.1.1.125, 1.1.1.127
   NAD + 2-keto-3-deoxygluconate <=> NADH + H+ + 2,5-Diketo-3-deoxy-D-gluconate  (cytosol)
   Genes: (1580__SBML_DOTuSBML_DOT__peg_._2221 or 1580__SBML_DOTuSBML_DOT__peg_._2476) or (1580__SBML_DOTuSBML_DOT__peg_._2221 or 1580__SBML_DOTuSBML_DOT__peg_._2476)

15. L-xylulose 1-phosphate glycolaldehyde-lyase (glycerone-phosphate-forming), EC 4.1.2.19
   L-Xylulose 1-phosphate <=> Glycerone-phosphate + Glycolaldehyde  (cytosol)
   Genes: 1580__SBML_DOTuSBML_DOT__peg_._2058 or 1580__SBML_DOTuSBML_DOT__peg_._2059